ModelinRefCondition_rib_D_c (bgoli/cbmpy-dev): Pentose phosphate pathway
Organism: an organism or community that the file does not name
12 reactions.
The model file names no subsystems; reactions are grouped by the subsystem or pathway that their identifiers have in BiGG, VMH, KEGG or MetaCyc, so a group may be only a fragment of its pathway.

1. beta-D-Glucose-6-phosphate_NADP+ 1-oxoreductase (G6PBDH), EC 1.1.1.363, 1.1.1.49
   D-Glucose 6-phosphate + Nicotinamide adenine dinucleotide phosphate → H+ + Nicotinamide adenine dinucleotide phosphate - reduced + 6-phospho-D-glucono-1,5-lactone  (cytosol)

2. 6-phosphogluconolactonase (PGL), EC 3.1.1.31
   H2O + 6-phospho-D-glucono-1,5-lactone → H+ + 6-Phospho-D-gluconate  (cytosol)

3. phosphogluconate dehydrogenase (GND), EC 1.1.1.351, 1.1.1.44
   Nicotinamide adenine dinucleotide phosphate + 6-Phospho-D-gluconate → CO2 + Nicotinamide adenine dinucleotide phosphate - reduced + D-Ribulose 5-phosphate  (cytosol)

4. ribose-5-phosphate isomerase (RPI), EC 5.3.1.6
   alpha-D-Ribose 5-phosphate ⇌ D-Ribulose 5-phosphate  (cytosol)

5. ribulose 5-phosphate 3-epimerase (RPE), EC 5.1.3.1
   D-Ribulose 5-phosphate ⇌ D-Xylulose 5-phosphate  (cytosol)

6. transketolase (TKT1), EC 2.2.1.1
   alpha-D-Ribose 5-phosphate + D-Xylulose 5-phosphate ⇌ Glyceraldehyde 3-phosphate + Sedoheptulose 7-phosphate  (cytosol)

7. transaldolase (TALA), EC 2.2.1.2
   Glyceraldehyde 3-phosphate + Sedoheptulose 7-phosphate ⇌ D-Erythrose 4-phosphate + D-Fructose 6-phosphate  (cytosol)

8. Sedoheptulose 1,7-bisphosphate D-glyceraldehyde-3-phosphate-lyase (FBA3), EC 4.1.2, 4.1.2.13
   Sedoheptulose 1,7-bisphosphate ⇌ D-Erythrose 4-phosphate + Dihydroxyacetone phosphate  (cytosol)

9. transketolase(2) (TKT2), EC 2.2.1.1
   D-Erythrose 4-phosphate + D-Xylulose 5-phosphate ⇌ Glyceraldehyde 3-phosphate + D-Fructose 6-phosphate  (cytosol)

10. phosphofructokinase (s7p) (PFK_3), EC 2.7.1, 2.7.1.11
   ATP + Sedoheptulose 7-phosphate → ADP + H+ + Sedoheptulose 1,7-bisphosphate  (cytosol)

11. sedoheptulose-bisphosphatase (SBP), EC 3.1.3.11, 3.1.3.37
   H2O + Sedoheptulose 1,7-bisphosphate → Phosphate + Sedoheptulose 7-phosphate  (cytosol)

12. glucose 6-phosphate dehydrogenase (G6PDH2)
   D-Glucose 6-phosphate + Nicotinamide adenine dinucleotide phosphate → H+ + Nicotinamide adenine dinucleotide phosphate - reduced + 6-phospho-D-glucono-1,5-lactone  (cytosol)